Pathway: Sulfur cycle - Gordonia phthalatica
KEGG pathway goq01320
Organism: Gordonia phthalatica (Prokaryotes > Bacteria > Actinomycetota > Gordonia)
Derived from the reference map by orthology, which does not show that the pathway is active here.
Only part of this genome's gene assignments is listed here.
Class: Pathway map

Assimilatory sulfate reduction, sulfate => H2S (module M00176, complete in this genome):
Step 1: Sulfate => Adenylyl sulfate. ATP + Sulfate <=> Diphosphate + Adenylyl sulfate (R00529, EC 2.7.7.4). Catalysed by bifunctional enzyme CysN/CysC: ACH46_03380; sulfate adenylyltransferase subunit 2: ACH46_13785.
Step 2: Adenylyl sulfate => 3'-Phosphoadenylyl sulfate. ATP + Adenylyl sulfate <=> ADP + 3'-Phosphoadenylyl sulfate (R00509, EC 2.7.1.25). Catalysed by bifunctional enzyme CysN/CysC: ACH46_03380.
Step 3: 3'-Phosphoadenylyl sulfate => Sulfite. Reaction R02021.
Step 4: Sulfite => Hydrogen sulfide. Reaction R00858 or R00859.

Modules complete in this genome:
Assimilatory sulfate reduction, sulfate => H2S (M00176)
